Biosynthesis of unsaturated fatty acids - Lysobacter enzymogenes C3
KEGG pathway lez01040
Organism: Lysobacter enzymogenes C3 (Prokaryotes > Bacteria > other Gammaproteobacteria > Lysobacter)
Derived from the reference map by orthology, which does not show that the pathway is active here.
Class: Metabolism > Lipid metabolism

[Reactions]
  Palmitoyl-CoA => Hexadecanoic acid. Palmitoyl-CoA + H2O <=> CoA + Hexadecanoic acid (R01274, EC 3.1.2.2, 3.1.2.20, 3.1.2.-). Catalysed by acyl-CoA thioesterase I: pldB (GLE_0654); acyl-CoA thioesterase II: tesB (GLE_1601).
  Stearoyl-CoA => Oleoyl-CoA. Stearoyl-CoA + 2 Ferrocytochrome b5 + Oxygen + 2 H+ <=> Oleoyl-CoA + 2 Ferricytochrome b5 + 2 H2O (R02222, EC 1.14.19.1). Catalysed by stearoyl-CoA desaturase (Delta-9 desaturase): GLE_0144.
  Links Stearoyl-CoA and Oleoyl-CoA. Stearoyl-CoA + NADPH + H+ + Oxygen <=> Oleoyl-CoA + NADP+ + 2 H2O (R12048, EC 1.14.19.-). Catalysed by NADPH-dependent stearoyl-CoA 9-desaturase: GLE_4391; stearoyl-CoA 9-desaturase NADPH oxidoreductase: GLE_3067, GLE_4392.
  Palmitoyl-CoA => Palmitoleoyl-CoA. Palmitoyl-CoA + 2 Ferrocytochrome b5 + Oxygen + 2 H+ <=> Palmitoleoyl-CoA + 2 Ferricytochrome b5 + 2 H2O (R12173, EC 1.14.19.1). Catalysed by stearoyl-CoA desaturase (Delta-9 desaturase): GLE_0144.
